A KEGG organism pathway
Organism: Staphylococcus aureus subsp. aureus MW2 (CA-MRSA) (Prokaryotes > Bacteria > Bacilli > Staphylococcus)
Projected from a reference pathway through KEGG orthologs, so not all of it need apply to this organism.

Reactions
- Anthraniloyl-CoA => 2-Methylquinolin-4-ol. Anthraniloyl-CoA + 2 Malonyl-CoA <=> 2-Methylquinolin-4-ol + 3 CO2 + 3 CoA (R12049, EC 2.3.1.-). Catalysed by acyl carrier protein: hmrB (MW1115).
- O-Phospho-L-serine => N-[(2S)-2-Amino-2-carboxyethyl]-L-glutamate. O-Phospho-L-serine + L-Glutamate <=> N-[(2S)-2-Amino-2-carboxyethyl]-L-glutamate + Orthophosphate (R11705, EC 2.5.1.140). Catalysed by N-(2-amino-2-carboxyethyl)-L-glutamate synthase: sbnA (MW0089).
- N-[(2S)-2-Amino-2-carboxyethyl]-L-glutamate => L-2,3-Diaminopropanoate. N-[(2S)-2-Amino-2-carboxyethyl]-L-glutamate + NAD+ + H2O <=> 2-Oxoglutarate + L-2,3-Diaminopropanoate + NADH + H+ (R11655, EC 1.5.1.51). Catalysed by N-[(2S)-2-amino-2-carboxyethyl]-L-glutamate dehydrogenase: sbnB (MW0090).

The pathway described above: Biosynthesis of various antibiotics - Staphylococcus aureus subsp. aureus MW2 (CA-MRSA)
KEGG pathway sam00998
Class: Metabolism > Biosynthesis of other secondary metabolites
